putrescine degradation II in an organism or community that the file does not name
Subsystem of metaCycRxns (SysBioChalmers/RAVEN), a genome-scale metabolic model of an organism or community that the file does not name. It holds 4 reactions.

1. 4-(Glutamylamino)butanoate amidohydrolase, EC 3.5.1.94
   gamma-Glutamyl-GABA + H2O => GABA + L-Glutamate

2. glutamate putrescine ligase, EC 6.3.1.11
   ATP + L-Glutamate + Putrescine => ADP + gamma-L-Glutamylputrescine + H+ + Phosphate

3. rxn05124
   gamma-L-Glutamylputrescine + O2 + H2O => NH3 + gamma-glutamyl-gamma-butyraldehyde + H2O2

4. rxn05126, EC 1.2.1.99
   gamma-glutamyl-gamma-butyraldehyde + NAD(P)+ + H2O => gamma-Glutamyl-GABA + NADH-P-OR-NOP + 2 H+